One subsystem of bin1 (pavan-kumar-s/community_modelling), a genome-scale metabolic model of an organism or community that the file does not name: 24 reactions and 15 genes.

1. Acetyl-CoA:acetyl-CoA C-acetyltransferase, EC 2.3.1.16, 2.3.1.9
   2 Acetyl-CoA ⇌ CoA + Acetoacetyl-CoA  (cytosol)
   Genes: NODE_1_27610_28917 or NODE_1_826867_828069 or NODE_1_1419714_1420892 or NODE_1_1290688_1289486 or NODE_2_265092_263920 or NODE_32_81597_80437 or NODE_43_6507_7667

2. (S)-3-Hydroxybutanoyl-CoA:NAD+ oxidoreductase, EC 1.1.1.35
   NAD + (S)-3-Hydroxybutyryl-CoA ⇌ H+ + NADH + Acetoacetyl-CoA  (cytosol)
   Genes: (NODE_1_28920_31061 or NODE_32_83796_81610 or NODE_43_4308_6494) and NODE_1_825034_826449

3. butanoyl-CoA:acetyl-CoA C-butanoyltransferase, EC 2.3.1.16, 2.3.1.9
   Acetyl-CoA + Butyryl-CoA ⇌ CoA + 3-Oxohexanoyl-CoA  (cytosol)
   Genes: NODE_1_27610_28917 or NODE_1_1419717_1420889 or NODE_1_826870_828063 or NODE_1_1290688_1289486 or NODE_2_265083_263920 or NODE_32_81597_80437 or NODE_43_6507_7667

4. (S)-Hydroxyhexanoyl-CoA:NAD+ oxidoreductase, EC 1.1.1.35
   NAD + (S)-Hydroxyhexanoyl-CoA ⇌ H+ + NADH + 3-Oxohexanoyl-CoA  (cytosol)
   Genes: (NODE_1_28920_31061 or NODE_32_83796_81610 or NODE_43_4308_6494) and NODE_1_825034_826449

5. (S)-3-Hydroxybutanoyl-CoA hydro-lyase, EC 4.2.1.55
   (S)-3-Hydroxybutyryl-CoA ⇌ H2O + Crotonyl-CoA  (cytosol)
   Genes: NODE_1_823475_824236

6. (3R)-3-Hydroxybutanoyl-CoA hydro-lyase, EC 4.2.1.55
   (R)-3-Hydroxybutanoyl-CoA ⇌ H2O + Crotonyl-CoA  (cytosol)
   Genes: NODE_1_823475_824236

7. rxn03874, EC 4.2.1.55
   H2O + H+ + Crotonyl-CoA ⇌ 3-Hydroxybutanoyl-CoA  (cytosol)
   Genes: NODE_1_823475_824236

8. (S)-3-Hydroxyhexadecanoyl-CoA:NAD+ oxidoreductase, EC 1.1.1.35
   NAD + (S)-3-Hydroxyhexadecanoyl-CoA ⇌ H+ + NADH + 3-Oxopalmitoyl-CoA  (cytosol)
   Genes: (NODE_1_28920_31061 or NODE_32_83796_81610 or NODE_43_4308_6494) and NODE_1_825034_826449

9. (S)-3-Hydroxydodecanoyl-CoA:NAD+ oxidoreductase, EC 1.1.1.35
   NAD + (S)-3-Hydroxydodecanoyl-CoA ⇌ H+ + NADH + 3-Oxododecanoyl-CoA  (cytosol)
   Genes: (NODE_1_28920_31061 or NODE_32_83796_81610 or NODE_43_4308_6494) and NODE_1_825034_826449

10. (S)-Hydroxydecanoyl-CoA:NAD+ oxidoreductase, EC 1.1.1.35
   NAD + (S)-Hydroxydecanoyl-CoA ⇌ H+ + NADH + 3-Oxodecanoyl-CoA  (cytosol)
   Genes: (NODE_1_28920_31061 or NODE_32_83796_81610 or NODE_43_4308_6494) and NODE_1_825034_826449

11. (S)-Hydroxyoctanoyl-CoA:NAD+ oxidoreductase, EC 1.1.1.35
   NAD + (S)-Hydroxyoctanoyl-CoA ⇌ H+ + NADH + 3-Oxooctanoyl-CoA  (cytosol)
   Genes: (NODE_1_28920_31061 or NODE_32_83796_81610 or NODE_43_4308_6494) and NODE_1_825034_826449

12. 3alpha,7alpha,24-trihydroxy-5beta-cholestanoyl-CoA:NAD+ oxidoreductase, EC 1.1.1.35
   NAD + 3alpha,7alpha,24-Trihydroxy-5beta-cholestanoyl-CoA ⇌ H+ + NADH + 3alpha,7alpha-Dihydroxy-5beta-24-oxocholestanoyl-CoA  (cytosol)
   Genes: (NODE_1_28920_31061 or NODE_32_83796_81610 or NODE_43_4308_6494) and NODE_1_825034_826449

13. 3alpha,7alpha,12alpha,24-tetrahydroxy-5beta-cholestanoyl-CoA:NAD+ oxidoreductase, EC 1.1.1.35
   NAD + 3alpha,7alpha,12alpha,24-Tetrahydroxy-5beta-cholestanoyl-CoA ⇌ H+ + NADH + 3alpha,7alpha,12alpha-Trihydroxy-5beta-24-oxocholestanoyl-CoA  (cytosol)
   Genes: (NODE_1_28920_31061 or NODE_32_83796_81610 or NODE_43_4308_6494) and NODE_1_825034_826449

14. 3alpha,7alpha,12alpha,24-tetrahydroxy-5beta-cholestanoyl-CoA:NAD+ oxidoreductase, EC 1.1.1.35
   NAD + (24R,25R)-3alpha,7alpha,12alpha,24-Tetrahydroxy-5beta-cholestan-26- oyl-CoA ⇌ H+ + NADH + 3alpha,7alpha,12alpha-Trihydroxy-5beta-24-oxocholestanoyl-CoA  (cytosol)
   Genes: (NODE_1_28920_31061 or NODE_32_83796_81610 or NODE_43_4308_6494) and NODE_1_825034_826449

15. (3S)-3-Hydroxyacyl-CoA:NAD+ oxidoreductase, EC 1.1.1.35
   NAD + (Hydroxymethylphenyl)succinyl-CoA ⇌ H+ + NADH + Benzoylsuccinyl-CoA  (cytosol)
   Genes: (NODE_1_28920_31061 or NODE_32_83796_81610 or NODE_43_4308_6494) and NODE_1_825034_826449

16. (S)-3-hydroxyacyl-CoA:NAD+ oxidoreductase, EC 1.1.1.35
   H+ + NADH + 3-Oxoadipyl-CoA → NAD + (3S)-3-Hydroxyadipyl-CoA  (cytosol)
   Genes: (NODE_1_28920_31061 or NODE_32_83796_81610 or NODE_43_4308_6494) and NODE_1_825034_826449

17. (3S)-3-Hydroxyacyl-CoA:NAD+ oxidoreductase, EC 1.1.1.35
   NAD + (S)-3-Hydroxyacyl-CoA ⇌ H+ + NADH + 3-Oxoacyl-CoA  (cytosol)
   Genes: (NODE_1_28920_31061 or NODE_32_83796_81610 or NODE_43_4308_6494) and NODE_1_825034_826449

18. (S)-3-Hydroxytetradecanoyl-CoA:NAD+ oxidoreductase, EC 1.1.1.35
   H+ + NADH + 3-Oxotetradecanoyl-CoA → NAD + (S)-3-Hydroxytetradecanoyl-CoA  (cytosol)
   Genes: (NODE_1_28920_31061 or NODE_32_83796_81610 or NODE_43_4308_6494) and NODE_1_825034_826449

19. rxn07680, EC 1.1.1.35
   NAD + 3-Hydroxy-OPC8-CoA ⇌ H+ + NADH + 3-Oxo-OPC8-CoA  (cytosol)
   Genes: (NODE_1_28920_31061 or NODE_32_83796_81610 or NODE_43_4308_6494) and NODE_1_825034_826449

20. rxn07684, EC 1.1.1.35
   NAD + 3-Hydroxy-OPC6-CoA ⇌ H+ + NADH + 3-Oxo-OPC6-CoA  (cytosol)
   Genes: (NODE_1_28920_31061 or NODE_32_83796_81610 or NODE_43_4308_6494) and NODE_1_825034_826449

21. rxn07688, EC 1.1.1.35
   NAD + 3-Hydroxy-OPC4-CoA ⇌ H+ + NADH + 3-Oxo-OPC4-CoA  (cytosol)
   Genes: (NODE_1_28920_31061 or NODE_32_83796_81610 or NODE_43_4308_6494) and NODE_1_825034_826449

22. 3-hydroxy-5-methylhex-4-enoyl-CoA:NAD+ oxidoreductase, EC 1.1.1.35
   NAD + 3-Hydroxy-5-methylhex-4-enoyl-CoA ⇌ H+ + NADH + 5-Methyl-3-oxo-4-hexenoyl-CoA  (cytosol)
   Genes: (NODE_1_28920_31061 or NODE_32_83796_81610 or NODE_43_4308_6494) and NODE_1_825034_826449

23. 3-hydroxyacyl-CoA dehydrogenase (3-oxooctadecanoyl-CoA), EC 1.1.1.35
   NAD + (S)-3-Hydroxyoctadecanoyl-CoA → H+ + NADH + 3-Oxostearoyl-CoA  (cytosol)
   Genes: (NODE_1_28920_31061 or NODE_32_83796_81610 or NODE_43_4308_6494) and NODE_1_825034_826449

24. 3-Hydroxy-2-methylpropanoate:NAD+ oxidoreductase, EC 1.1.1.35
   NAD + (2R)-3-hydroxy-2-methylpropanoate ⇌ H+ + NADH + (2S)-2-methyl-3-oxopropanoate  (cytosol)
   Genes: (NODE_1_28920_31061 or NODE_32_83796_81610 or NODE_43_4308_6494) and NODE_1_825034_826449

Subsystem: glutaryl-CoA degradation